Organism: Saccharomyces cerevisiae S288C
Source: YMDB

Proteins:
Probable 1-acyl-sn-glycerol-3-phosphate acyltransferase (SLC1, YDL052C, P33333); Glycerol-3-phosphate O-acyltransferase 1 (GPT1, YBL011W, P32784); Glycerol-3-phosphate O-acyltransferase 2 (GPT2, YKR067W, P36148); Lysophospholipid acyltransferase (ALE1, YOR175C, Q08548); CDP-diacylglycerol--glycerol-3-phosphate 3-phosphatidyltransferase (PGS1, YCL004W, P25578); Phosphatidate cytidylyltransferase (CDS1, YBR029C, P38221); Cardiolipin synthase (CRD1, YDL142C, Q07560); Lipase 5 (TGL5, YOR081C, Q12043); Lipase 4 (TGL4, YKR089C, P36165); Phosphatidylglycerophosphatase GEP4, mitochondrial (GEP4, YHR100C, P38812); Taz1p (N1NWI7); Cld1p (N1P9W4); Mitochondrial distribution and morphology protein 35 (MDM35, YKL053C-A, O60200); Mitochondrial distribution and morphology protein 10 (MDM10, YAL010C, P18409); Maintenance of mitochondrial morphology protein 1 (MMM1, YLL006W, P41800); Mitochondrial distribution and morphology protein 34 (MDM34, YGL219C, P53083); Phosphatidate cytidylyltransferase, mitochondrial (TAM41, YGR046W, P53230); Protein UPS1, mitochondrial (UPS1, YLR193C, Q05776); Lysophosphatidic acid:oleoyl-CoA acyltransferase 1 (LOA1, YPR139C, Q06508); Mitochondrial distribution and morphology protein 12 (MDM12, YOL009C, Q92328)

Metabolites:
Coenzyme A; Glycerol 3-phosphate; Pyrophosphate; LPA(16:0/0:0); Cytidine triphosphate; Palmityl-CoA; Dihydroxyacetone phosphate; Cytidine monophosphate; NADPH; NADP; hexadec-2-enoyl-CoA; palmitoyl-CoA; hydron; water; phosphate; PA(16:0/16:1(9Z)); CL(14:1(9Z)/18:0/18:1(9Z)/20:1(13Z)); 1-MLCL(0:0/16:0/16:0/16:0); 2-MLCL(16:0/16:0/16:0/0:0); CDP-DG(14:1(9Z)/18:0); CDP-DG(18:1(9Z)/20:1(13Z)); PA(14:1(9Z)/18:0); PGP(14:1(9Z)/18:0); PG(14:1(9Z)/18:0); Glycerone phosphate

Reactions of these enzymes among the pathway's metabolites:
1. PA(14:1(9Z)/18:0) + Hydrogen Ion + Cytidine triphosphate => Pyrophosphate + CDP-DG(14:1(9Z)/18:0); enzyme: Phosphatidate cytidylyltransferase (CDS1), Phosphatidate cytidylyltransferase, mitochondrial (TAM41)
2. CDP-DG(14:1(9Z)/18:0) + Glycerol 3-phosphate => PGP(14:1(9Z)/18:0) + Hydrogen Ion + Cytidine monophosphate; enzyme: CDP-diacylglycerol--glycerol-3-phosphate 3-phosphatidyltransferase (PGS1)
3. PGP(14:1(9Z)/18:0) + Water => Phosphate + PG(14:1(9Z)/18:0); enzyme: Phosphatidylglycerophosphatase GEP4, mitochondrial (GEP4)
4. PG(14:1(9Z)/18:0) + CDP-DG(18:1(9Z)/20:1(13Z)) => Cytidine monophosphate + Hydrogen Ion + CL(14:1(9Z)/18:0/18:1(9Z)/20:1(13Z)); enzyme: Cardiolipin synthase (CRD1)
5. CL(14:1(9Z)/18:0/18:1(9Z)/20:1(13Z)) => 1-MLCL(0:0/16:0/16:0/16:0); enzyme: Cld1p (N1P9W4)
6. 2-MLCL(16:0/16:0/16:0/0:0) => CL(14:1(9Z)/18:0/18:1(9Z)/20:1(13Z)); enzyme: Taz1p (N1NWI7)

Pathway: Cardiolipin Biosynthesis CL(14:1(9Z)/18:0/18:1(9Z)/20:1(13Z)) (PW011290)